Pathway: Lipopolysaccharide biosynthesis - Campylobacter jejuni subsp. jejuni 00-2426
KEGG pathway cjej00540
Organism: Campylobacter jejuni subsp. jejuni 00-2426 (Prokaryotes > Bacteria > Campylobacterota > Campylobacter)
Genes are placed on KEGG's reference pathway by orthology. The organism may not use every step.
Class: Metabolism > Glycan biosynthesis and metabolism

Lipopolysaccharide (LPS) is the major component of the outer membrane of Gram-negative bacteria consisting of three domains: a hydrophobic anchor called lipid A, a non-repeating core oligosaccharide (OS) and a repetitive glycan polymer called O-antigen or O-polysaccharide (O-PS). The enzymes for the biosynthesis of lipid A are well conserved among Gram-negative bacterial species. The core OS connecting lipid A with O-antigen is divided into inner and outer parts. Five core types, K-12 and R1-R4, are identified in Escherichia coli, with the common inner part composed of Kdo (ketodeoxyoctulosonic acid) and Hep (heptose) residues and the outer part made of various sugar residues. O-antigen is the most variable part used for serotyping of pathogenic Escherichia coli, where about 170 types are known. All three domains are involved in toxicity, pathogenicity, antimicrobial resistance and other activities.

## KDO2-lipid A biosynthesis, Raetz pathway, LpxL-LpxM type (module M00060, partly present)
(1) UDP-N-acetyl-alpha-D-glucosamine => UDP-3-O-(3-hydroxytetradecanoyl)-N-acetylglucosamine. (3R)-3-Hydroxytetradecanoyl-[acyl-carrier protein] + UDP-N-acetyl-alpha-D-glucosamine <=> Acyl-carrier protein + UDP-3-O-(3-hydroxytetradecanoyl)-N-acetylglucosamine (R04567, EC 2.3.1.129). Catalysed by UDP-N-acetylglucosamine acyltransferase: N564_00259.
(2) UDP-3-O-(3-hydroxytetradecanoyl)-N-acetylglucosamine => UDP-3-O-(3-hydroxytetradecanoyl)-D-glucosamine. UDP-3-O-(3-hydroxytetradecanoyl)-N-acetylglucosamine + H2O <=> UDP-3-O-(3-hydroxytetradecanoyl)-D-glucosamine + Acetate (R04587, EC 3.5.1.108). Catalysed by UDP-3-O-[3-hydroxymyristoyl] N-acetylglucosamine deacetylase: N564_00125.
(3) UDP-3-O-(3-hydroxytetradecanoyl)-D-glucosamine => UDP-2,3-bis(3-hydroxytetradecanoyl)glucosamine. UDP-3-O-(3-hydroxytetradecanoyl)-D-glucosamine + (3R)-3-Hydroxytetradecanoyl-[acyl-carrier protein] <=> UDP-2,3-bis(3-hydroxytetradecanoyl)glucosamine + Acyl-carrier protein (R04550, EC 2.3.1.191). Catalysed by UDP-3-O-[3-hydroxymyristoyl] glucosamine N-acyltransferase: N564_00564.
(4) UDP-2,3-bis(3-hydroxytetradecanoyl)glucosamine => Lipid X. UDP-2,3-bis(3-hydroxytetradecanoyl)glucosamine + H2O <=> UMP + Lipid X (R04549, EC 3.6.1.54). Catalysed by UDP-2,3-diacylglucosamine hydrolase: N564_00270.
(5) UDP-2,3-bis(3-hydroxytetradecanoyl)glucosamine + Lipid X => Lipid A disaccharide. UDP-2,3-bis(3-hydroxytetradecanoyl)glucosamine + Lipid X <=> UDP + Lipid A disaccharide (R04606, EC 2.4.1.182). Catalysed by lipid-A-disaccharide synthase: N564_00272.
(6) Lipid A disaccharide => 2,3,2'3'-Tetrakis(3-hydroxytetradecanoyl)-D-glucosaminyl-1,6-beta-D-glucosamine 1,4'-bisphosphate. ATP + Lipid A disaccharide <=> ADP + 2,3,2'3'-Tetrakis(3-hydroxytetradecanoyl)-D-glucosaminyl-1,6-beta-D-glucosamine 1,4'-bisphosphate (R04657, EC 2.7.1.130). Catalysed by tetraacyldisaccharide 4'-kinase: N564_00790.
(7) 2,3,2'3'-Tetrakis(3-hydroxytetradecanoyl)-D-glucosaminyl-1,6-beta-D-glucosamine 1,4'-bisphosphate => 3-Deoxy-D-manno-octulosonyl-lipid IV(A). 2,3,2'3'-Tetrakis(3-hydroxytetradecanoyl)-D-glucosaminyl-1,6-beta-D-glucosamine 1,4'-bisphosphate + CMP-3-deoxy-D-manno-octulosonate <=> 3-Deoxy-D-manno-octulosonyl-lipid IV(A) + CMP (R04658, EC 2.4.99.12). Catalysed by 3-deoxy-D-manno-octulosonic-acid transferase: N564_00691.
(8) 3-Deoxy-D-manno-octulosonyl-lipid IV(A) => KDO2-lipid IVA. 3-Deoxy-D-manno-octulosonyl-lipid IV(A) + CMP-3-deoxy-D-manno-octulosonate <=> KDO2-lipid IVA + CMP (R05074, EC 2.4.99.13). Catalysed by 3-deoxy-D-manno-octulosonic-acid transferase: N564_00691.
(9) KDO2-lipid IVA => Lauroyl-KDO2-lipid IV(A). Dodecanoyl-[acyl-carrier protein] + KDO2-lipid IVA <=> Lauroyl-KDO2-lipid IV(A) + Acyl-carrier protein (R05146, EC 2.3.1.241). Catalysed by Kdo2-lipid IVA lauroyltransferase/acyltransferase: N564_01102.
(10) Lauroyl-KDO2-lipid IV(A) => KDO2-lipid A. Reaction R05075. No gene is listed for this step.

## Further reactions
1-Dephospho-KDO2-lipid A => 1-PEtN-KDO2-lipid A. Phosphatidylethanolamine + 1-Dephospho-KDO2-lipid A <=> Diacylglycerol + 1-PEtN-KDO2-lipid A (R12202, EC 2.7.8.43). Catalysed by lipid A ethanolaminephosphotransferase: N564_00241.
KDO2-lipid A => KDO2-lipid A 1-(2-aminoethyl diphosphate). Phosphatidylethanolamine + KDO2-lipid A <=> Diacylglycerol + KDO2-lipid A 1-(2-aminoethyl diphosphate) (R11555, EC 2.7.8.43). Catalysed by lipid A ethanolaminephosphotransferase: N564_00241.
KDO2-lipid A 1-(2-aminoethyl diphosphate) => KDO2-lipid A 1,4'-bis(2-aminoethyl diphosphate). Phosphatidylethanolamine + KDO2-lipid A 1-(2-aminoethyl diphosphate) <=> Diacylglycerol + KDO2-lipid A 1,4'-bis(2-aminoethyl diphosphate) (R11557, EC 2.7.8.43). Catalysed by lipid A ethanolaminephosphotransferase: N564_00241.
D-Arabinose 5-phosphate => 3-Deoxy-D-manno-octulosonate 8-phosphate. 3-Deoxy-D-manno-octulosonate 8-phosphate + Orthophosphate <=> Phosphoenolpyruvate + D-Arabinose 5-phosphate + H2O (R03254, EC 2.5.1.55). Catalysed by 2-dehydro-3-deoxyphosphooctonate aldolase (KDO 8-P synthase): N564_00367.
3-Deoxy-D-manno-octulosonate 8-phosphate => 3-Deoxy-D-manno-octulosonate. 3-Deoxy-D-manno-octulosonate 8-phosphate + H2O <=> 3-Deoxy-D-manno-octulosonate + Orthophosphate (R03350, EC 3.1.3.45). Catalysed by 3-deoxy-D-manno-octulosonate 8-phosphate phosphatase (KDO 8-P phosphatase): N564_00634.
3-Deoxy-D-manno-octulosonate => CMP-3-deoxy-D-manno-octulosonate. CTP + 3-Deoxy-D-manno-octulosonate <=> Diphosphate + CMP-3-deoxy-D-manno-octulosonate (R03351, EC 2.7.7.38). Catalysed by 3-deoxy-manno-octulosonate cytidylyltransferase (CMP-KDO synthetase): N564_00792.
Sedoheptulose 7-phosphate <=> D-glycero-beta-D-manno-Heptose 7-phosphate (R05645, EC 5.3.1.28). Catalysed by D-sedoheptulose 7-phosphate isomerase: N564_01421, N564_01113.
D-glycero-beta-D-manno-Heptose 7-phosphate => D-glycero-beta-D-manno-Heptose 1,7-bisphosphate. ATP + D-glycero-beta-D-manno-Heptose 7-phosphate <=> ADP + D-glycero-beta-D-manno-Heptose 1,7-bisphosphate (R05646, EC 2.7.1.167). Catalysed by D-beta-D-heptose 7-phosphate kinase / D-beta-D-heptose 1-phosphate adenosyltransferase: N564_01114.
D-glycero-beta-D-manno-Heptose 1,7-bisphosphate => D-glycero-beta-D-manno-Heptose 1-phosphate. D-glycero-beta-D-manno-Heptose 1,7-bisphosphate + H2O <=> D-glycero-beta-D-manno-Heptose 1-phosphate + Orthophosphate (R05647, EC 3.1.3.82). Catalysed by D-glycero-D-manno-heptose 1,7-bisphosphate phosphatase: N564_01116.
D-glycero-beta-D-manno-Heptose 1-phosphate => ADP-D-glycero-beta-D-manno-heptose. ATP + D-glycero-beta-D-manno-Heptose 1-phosphate <=> Diphosphate + ADP-D-glycero-beta-D-manno-heptose (R05644, EC 2.7.7.70). Catalysed by D-beta-D-heptose 7-phosphate kinase / D-beta-D-heptose 1-phosphate adenosyltransferase: N564_01114.
ADP-D-glycero-beta-D-manno-heptose <=> ADP-L-glycero-beta-D-manno-heptose (R05176, EC 5.1.3.20). Catalysed by ADP-L-glycero-D-manno-heptose 6-epimerase: N564_01115.
Sedoheptulose 7-phosphate <=> D-glycero-alpha-D-manno-Heptose 7-phosphate (R09769, EC 5.3.1.28). Catalysed by D-sedoheptulose 7-phosphate isomerase: N564_01421, N564_01113.
D-glycero-alpha-D-manno-Heptose 7-phosphate => D-glycero-alpha-D-manno-Heptose 1,7-bisphosphate. D-glycero-alpha-D-manno-Heptose 7-phosphate + ATP <=> D-glycero-alpha-D-manno-Heptose 1,7-bisphosphate + ADP (R09770, EC 2.7.1.168). Catalysed by D-glycero-alpha-D-manno-heptose-7-phosphate kinase: N564_01422.
D-glycero-alpha-D-manno-Heptose 1,7-bisphosphate => D-glycero-alpha-D-manno-Heptose 1-phosphate. D-glycero-alpha-D-manno-Heptose 1,7-bisphosphate + H2O <=> D-glycero-alpha-D-manno-Heptose 1-phosphate + Orthophosphate (R09771, EC 3.1.3.83). Catalysed by D-glycero-D-manno-heptose 1,7-bisphosphate phosphatase: N564_01116.
Octadecanoyl-[acyl-carrier protein] + H. pylori KDO2-lipid IVA <=> Stearoyl-KDO2-lipid IVA + Acyl-carrier protein (R12193, EC 2.3.1.-). Catalysed by Kdo2-lipid IVA lauroyltransferase/acyltransferase: N564_01102.
D-Arabinose 5-phosphate <=> D-Ribulose 5-phosphate (R01530, EC 5.3.1.13). Catalysed by arabinose-5-phosphate isomerase: N564_01437.
3-Deoxy-D-manno-octulosonyl-lipid IV(A) + CMP-3-deoxy-D-manno-octulosonate <=> Di[3-deoxy-D-manno-octulosonyl]-lipid IV(A) + CMP (R06285, EC 2.4.99.13). Catalysed by 3-deoxy-D-manno-octulosonic-acid transferase: N564_00691.
D-glycero-alpha-D-manno-Heptose 1-phosphate + GTP <=> GDP-D-glycero-alpha-D-manno-heptose + Diphosphate (R09772, EC 2.7.7.71). Catalysed by D-glycero-alpha-D-manno-heptose 1-phosphate guanylyltransferase: N564_02350.

## Other genes on the map
N564_01101: glycosyl transferase family 1 [K02841; EC 2.4.99.23]
N564_01112: ADP-heptose--LPS heptosyltransferase [K02843; EC 2.4.99.24]
